# Acarbose and validamycin biosynthesis - Leifsonia xyli subsp. cynodontis DSM 46306
KEGG pathway lxy00525
Organism: Leifsonia xyli subsp. cynodontis DSM 46306 (Prokaryotes > Bacteria > Actinomycetota > Leifsonia)
Genes are placed on KEGG's reference pathway by orthology. The organism may not use every step.
Class: Metabolism > Biosynthesis of other secondary metabolites

Reactions
D-Glucose 1-phosphate => dTDP-glucose. dTTP + D-Glucose 1-phosphate <=> Diphosphate + dTDP-glucose (R02328, EC 2.7.7.24). Catalysed by glucose-1-phosphate thymidylyltransferase: O159_05040.
dTDP-glucose => dTDP-4-oxo-6-deoxy-D-glucose. dTDP-glucose <=> dTDP-4-oxo-6-deoxy-D-glucose + H2O (R06513, EC 4.2.1.46). Catalysed by dTDP-glucose 4,6-dehydratase: O159_05020.
